De Novo Triacylglycerol Biosynthesis TG(18:3(9Z,12Z,15Z)/20:0/22:2(13Z,16Z)) (SMP0067120, PW068130)

Organism: Mus musculus
Category: Metabolic

Summary
A triglyceride (TG, triacylglycerol, TAG, or triacylglyceride) is an ester derived from glycerol and three fatty acids. Triglycerides are the main constituents of body fat in humans and other animals, as well as vegetable fat. They are also present in the blood to enable the bidirectional transference of adipose fat and blood glucose from the liver, and are a major component of human skin oils (Wikipedia). De novo biosynthesis of triglycerides is also known as the phosphatidic acid pathway, and it is mainly associated with the liver and adipose tissue. All membrane-localized enzymes are coloured dark green in the image. First, dihydroxyacetone phosphate (or glycerone phosphate) from glycolysis is used by the cytosolic enzyme glycerol-3-phosphate dehydrogenase [NAD(+)] to synthesize sn-glycerol 3-phosphate. Second, the mitochondrial outer membrane enzyme glycerol-3-phosphate acyltransferase esterifies an acyl-group to the sn-1 position of sn-glycerol 3-phosphate to form 1-acyl-sn-glycerol 3-phosphate (lysophosphatidic acid or LPA). The next three steps are localized to the endoplasmic reticulum membrane. The enzyme 1-acyl-sn-glycerol-3-phosphate acyltransferase converts LPA into phosphatidic acid (1,2-diacyl-sn-glycerol 3-phosphate) by esterifying an acyl-group to the sn-2 position of the glycerol backbone. Next, magnesium-dependent phosphatidate phosphatase catalyzes the conversion of phosphatidic acid into diacylglycerol. Last, the enzyme diacylglycerol O-acyltransferase synthesizes triacylglycerol from diacylglycerol and a fatty acyl-CoA.

Reactions and transport
1. NADH + Dihydroxyacetone phosphate + Hydrogen Ion => NAD + Glycerol 3-phosphate; catalyst: Glycerol-3-phosphate dehydrogenase [NAD(+)], cytoplasmic (Gpd1)
2. alpha-Linolenoyl-CoA + Glycerol 3-phosphate => Coenzyme A + LPA(18:3(9Z,12Z,15Z)/0:0); catalyst: Glycerol-3-phosphate acyltransferase 1, mitochondrial (Gpam)
3. Transport: LPA(18:3(9Z,12Z,15Z)/0:0) [Mitochondrial Outer Membrane] => LPA(18:3(9Z,12Z,15Z)/0:0) [Endoplasmic Reticulum Membrane]
4. Eicosanoyl-CoA + LPA(18:3(9Z,12Z,15Z)/0:0) => Coenzyme A + PA(18:3(9Z,12Z,15Z)/20:0); catalyst: 1-acyl-sn-glycerol-3-phosphate acyltransferase beta (Agpat2)
5. Water + PA(18:3(9Z,12Z,15Z)/20:0) => DG(18:3(9Z,12Z,15Z)/20:0/0:0) + Phosphate; catalyst: Phosphatidate phosphatase LPIN1 (Lpin1)
6. DG(18:3(9Z,12Z,15Z)/20:0/0:0) + Docosadienoyl-CoA => Coenzyme A + TG(18:3(9Z,12Z,15Z)/20:0/22:2(13Z,16Z)); catalyst: Diacylglycerol O-acyltransferase 1 (Dgat1)

Linked pathways
Glycolysis via Dihydroxyacetone phosphate

Proteins
Diacylglycerol O-acyltransferase 1 (Dgat1, Q9Z2A7); Glycerol-3-phosphate acyltransferase 1, mitochondrial (Gpam, Q61586); Phosphatidate phosphatase LPIN1 (Lpin1, Q91ZP3); 1-acyl-sn-glycerol-3-phosphate acyltransferase beta (Agpat2, Q8K3K7); Glycerol-3-phosphate dehydrogenase [NAD(+)], cytoplasmic (Gpd1, P13707)

Metabolites
Coenzyme A; DG(18:3(9Z,12Z,15Z)/20:0/0:0); Dihydroxyacetone phosphate; Docosadienoyl-CoA; Eicosanoyl-CoA; Glycerol 3-phosphate; Hydrogen Ion; LPA(18:3(9Z,12Z,15Z)/0:0); NAD; NADH; PA(18:3(9Z,12Z,15Z)/20:0); Phosphate; TG(18:3(9Z,12Z,15Z)/20:0/22:2(13Z,16Z)); Water; alpha-Linolenoyl-CoA